A KEGG organism pathway
Organism: Burkholderia thailandensis 2002721643 (Prokaryotes > Bacteria > Betaproteobacteria > Burkholderia)
The steps and any description are KEGG's general ones. This genome's genes are matched to them by orthology.

## Reactions
Urea => CO2. Urea + H2O <=> CO2 + 2 Ammonia (R00131, EC 3.5.1.5). Catalysed by urease subunit alpha: ureC (BG87_1392); urease subunit beta: ureB (BG87_1393); urease subunit gamma: ureA (BG87_1394).
Urea => HCO3-. Urea + 2 H2O <=> HCO3- + 2 Ammonia (R13420, EC 3.5.1.5). Catalysed by urease subunit alpha: ureC; urease subunit beta: ureB; urease subunit gamma: ureA.
Biuret => Urea-1-carboxylate. Biuret + H2O <=> Urea-1-carboxylate + Ammonia (R05563, EC 3.5.1.84). Catalysed by biuret amidohydrolase: BG87_5593.

This pathway is Atrazine degradation - Burkholderia thailandensis 2002721643.
KEGG pathway bthl00791
Class: Metabolism > Xenobiotics biodegradation and metabolism
